Pathway: Nucleotide metabolism - Shigella boydii Sb227 (serotype 4)
KEGG pathway sbo01232
Organism: Shigella boydii Sb227 (serotype 4) (Prokaryotes > Bacteria > Enterobacteria > Shigella)
Derived from the reference map by orthology, which does not show that the pathway is active here.
Class: Pathway map

## Deoxyribonucleotide biosynthesis, ADP/GDP/CDP/UDP => dATP/dGTP/dCTP/dUTP (module M00053, complete in this genome)
Step 1: ADP => dADP. dADP + Thioredoxin disulfide + H2O <=> Thioredoxin + ADP (R02017, EC 1.17.4.1). Catalysed by ribonucleoside-diphosphate reductase alpha chain: nrdA (SBO_2060), nrdE (SBO_2842); ribonucleoside-diphosphate reductase beta chain: nrdB (SBO_2059), nrdF (SBO_2841).
Step 2: dADP <=> dATP. ATP + dADP <=> ADP + dATP (R01137, EC 2.7.4.6). Catalysed by nucleoside-diphosphate kinase: ndk (SBO_2542).
Step 3: New starting compound: GDP => dGDP. dGDP + Thioredoxin disulfide + H2O <=> GDP + Thioredoxin (R02019, EC 1.17.4.1). Catalysed by ribonucleoside-diphosphate reductase alpha chain: nrdA, nrdE; ribonucleoside-diphosphate reductase beta chain: nrdB, nrdF.
Step 4: dGDP <=> dGTP. ATP + dGDP <=> ADP + dGTP (R01857, EC 2.7.4.6). Catalysed by nucleoside-diphosphate kinase: ndk.
Step 5: New starting compound: CDP => dCDP. dCDP + Thioredoxin disulfide + H2O <=> Thioredoxin + CDP (R02024, EC 1.17.4.1). Catalysed by ribonucleoside-diphosphate reductase alpha chain: nrdA, nrdE; ribonucleoside-diphosphate reductase beta chain: nrdB, nrdF.
Step 6: dCDP <=> dCTP. ATP + dCDP <=> ADP + dCTP (R02326, EC 2.7.4.6). Catalysed by nucleoside-diphosphate kinase: ndk.
Step 7: New starting compound: UDP <=> dUDP. dUDP + Thioredoxin disulfide + H2O <=> Thioredoxin + UDP (R02018, EC 1.17.4.1). Catalysed by ribonucleoside-diphosphate reductase alpha chain: nrdA, nrdE; ribonucleoside-diphosphate reductase beta chain: nrdB, nrdF.
Step 8: dUDP <=> dUTP. ATP + dUDP <=> ADP + dUTP (R02331, EC 2.7.4.6). Catalysed by nucleoside-diphosphate kinase: ndk.

## Pyrimidine deoxyribonucleotide biosynthesis, UDP => dTTP (module M00938, complete in this genome)
Step 1: UDP <=> dUDP. Reaction R02018 (nrdA, nrdE, nrdB, nrdF), as in step 7 of module M00053.
Step 2: dUDP <=> dUTP. Reaction R02331 (ndk), as in step 8 of module M00053.
Step 3: dUTP => dUMP. dUTP + H2O <=> dUMP + Diphosphate (R02100, EC 3.6.1.23). Catalysed by dUTP diphosphatase: dut (SBO_3642).
Step 4: dUMP => dTMP. dUMP + 5,10-Methylenetetrahydrofolate <=> Dihydrofolate + dTMP (R02101, EC 2.1.1.45). Catalysed by thymidylate synthase: thyA (SBO_2719).
Step 5: dTMP => dTDP. ATP + dTMP <=> ADP + dTDP (R02094, EC 2.7.4.9). Catalysed by dTMP kinase: tmk (SBO_1965).
Step 6: dTDP <=> dTTP. ATP + dTDP <=> ADP + dTTP (R02093, EC 2.7.4.6). Catalysed by nucleoside-diphosphate kinase: ndk.

## Guanine ribonucleotide biosynthesis, IMP => GDP,GTP (module M00050, complete in this genome)
Step 1: IMP => Xanthosine 5'-phosphate. IMP + NAD+ + H2O <=> Xanthosine 5'-phosphate + NADH + H+ (R01130, EC 1.1.1.205). Catalysed by IMP dehydrogenase: guaB (SBO_2532).
Step 2: Xanthosine 5'-phosphate => GMP. ATP + Xanthosine 5'-phosphate + Ammonia <=> AMP + Diphosphate + GMP (R01230, EC 6.3.5.2). Catalysed by GMP synthase (glutamine-hydrolysing): guaA (SBO_2531). Alternatively: ATP + Xanthosine 5'-phosphate + L-Glutamine + H2O <=> AMP + Diphosphate + GMP + L-Glutamate (R01231, EC 6.3.5.2). Catalysed by GMP synthase (glutamine-hydrolysing): guaA.
Step 3: GMP <=> GDP. ATP + GMP <=> ADP + GDP (R00332, EC 2.7.4.8). Catalysed by guanylate kinase: gmk (SBO_3729).
Step 4: GDP <=> GTP. ATP + GDP <=> ADP + GTP (R00330, EC 2.7.4.6). Catalysed by nucleoside-diphosphate kinase: ndk.

## Pyrimidine ribonucleotide biosynthesis, UMP => UDP/UTP,CDP/CTP (module M00052, complete in this genome)
Step 1: UMP <=> UDP. ATP + UMP <=> ADP + UDP (R00158, EC 2.7.4.22). Catalysed by uridylate kinase: pyrH (SBO_0159).
Step 2: UDP <=> UTP. ATP + UDP <=> ADP + UTP (R00156, EC 2.7.4.6). Catalysed by nucleoside-diphosphate kinase: ndk.
Step 3: UTP => CTP. ATP + UTP + Ammonia <=> ADP + Orthophosphate + CTP (R00571, EC 6.3.4.2). Catalysed by CTP synthase: pyrG (SBO_2661). Alternatively: ATP + UTP + L-Glutamine + H2O <=> ADP + Orthophosphate + CTP + L-Glutamate (R00573, EC 6.3.4.2). Catalysed by CTP synthase: pyrG.
Step 4: CTP <=> CDP. ATP + CDP <=> ADP + CTP (R00570, EC 2.7.4.6). Catalysed by nucleoside-diphosphate kinase: ndk.

## Adenine ribonucleotide degradation, AMP => Urate (module M00958, complete in this genome)
Step 1: AMP => IMP. Reaction R00181. No gene is listed for this step.
Step 2: IMP => Inosine. IMP + H2O <=> Inosine + Orthophosphate (R01126, EC 3.1.3.5, 3.1.3.-). Catalysed by 5'-nucleotidase: nagD (SBO_0537); 5'/3'-nucleotidase: surE (SBO_2776); 5'-nucleotidase / UDP-sugar diphosphatase: ushA (SBO_0382); GMP/IMP 5'-nucleotidase: yrfG (SBO_3386).
Step 3: From the substrate of step 1: AMP => Adenosine. AMP + H2O <=> Adenosine + Orthophosphate (R00183, EC 3.1.3.5). Catalysed by 5'-nucleotidase: nagD; 5'/3'-nucleotidase: surE; 5'-nucleotidase / UDP-sugar diphosphatase: ushA.
Step 4: Adenosine => Inosine. Adenosine + H2O <=> Inosine + Ammonia (R01560, EC 3.5.4.4). Catalysed by adenosine deaminase: add (SBO_1511); purine-nucleoside/S-methyl-5'-thioadenosine phosphorylase / adenosine deaminase: yfiH (SBO_2628).
Step 5: Inosine <=> Hypoxanthine. Inosine + Orthophosphate <=> Hypoxanthine + alpha-D-Ribose 1-phosphate (R01863, EC 2.4.2.1). Catalysed by purine-nucleoside phosphorylase: deoD (SBO_4446); purine-nucleoside/S-methyl-5'-thioadenosine phosphorylase / adenosine deaminase: yfiH; purine/pyrimidine-nucleoside phosphorylase: yaiE (SBO_0286).
Step 6: Hypoxanthine => Xanthine. Hypoxanthine + NAD+ + H2O <=> Xanthine + NADH + H+ (R01768, EC 1.17.1.4). Catalysed by xanthine dehydrogenase molybdenum-binding subunit: SBO_3119; xanthine dehydrogenase FAD-binding subunit: ygeT (SBO_3118); xanthine dehydrogenase iron-sulfur-binding subunit: SBO_3117.
Step 7: Xanthine => Urate. Xanthine + NAD+ + H2O <=> Urate + NADH + H+ (R02103, EC 1.17.1.4). Catalysed by xanthine dehydrogenase molybdenum-binding subunit: SBO_3119; xanthine dehydrogenase FAD-binding subunit: ygeT; xanthine dehydrogenase iron-sulfur-binding subunit: SBO_3117.

## Adenine ribonucleotide biosynthesis, IMP => ADP,ATP (module M00049, complete in this genome)
Step 1: IMP => N6-(1,2-Dicarboxyethyl)-AMP. GTP + IMP + L-Aspartate <=> GDP + Orthophosphate + N6-(1,2-Dicarboxyethyl)-AMP (R01135, EC 6.3.4.4). Catalysed by adenylosuccinate synthase: purA (SBO_4279).
Step 2: N6-(1,2-Dicarboxyethyl)-AMP => AMP. N6-(1,2-Dicarboxyethyl)-AMP <=> Fumarate + AMP (R01083, EC 4.3.2.2). Catalysed by adenylosuccinate lyase: purB (SBO_1908).
Step 3: AMP <=> ADP. ATP + AMP <=> 2 ADP (R00127, EC 2.7.4.3). Catalysed by adenylate kinase: adk (SBO_0374).
Step 4: ADP <=> ATP. ATP + NDP <=> ADP + Nucleoside triphosphate (R00331, EC 2.7.4.6). Catalysed by nucleoside-diphosphate kinase: ndk.

## Guanine ribonucleotide degradation, GMP => Urate (module M00959, partly present)
Step 1: GMP => Guanosine. GMP + H2O <=> Guanosine + Orthophosphate (R01227, EC 3.1.3.5, 3.1.3.-). Catalysed by 5'-nucleotidase: nagD; 5'/3'-nucleotidase: surE; 5'-nucleotidase / UDP-sugar diphosphatase: ushA; GMP/IMP 5'-nucleotidase: yrfG.
Step 2: Guanosine <=> Guanine. Guanosine + Orthophosphate <=> Guanine + alpha-D-Ribose 1-phosphate (R02147, EC 2.4.2.1). Catalysed by purine-nucleoside phosphorylase: deoD; purine-nucleoside/S-methyl-5'-thioadenosine phosphorylase / adenosine deaminase: yfiH; purine/pyrimidine-nucleoside phosphorylase: yaiE.
Step 3: Guanine => Xanthine. Reaction R01676. No gene is listed for this step.
Step 4: Xanthine => Urate. Reaction R02103 (SBO_3119, ygeT, SBO_3117), as in step 7 of module M00958.

## Further reactions
- AMP => Adenine. AMP + H2O <=> Adenine + D-Ribose 5-phosphate (R00182, EC 3.2.2.4). Catalysed by pyrimidine/purine-5'-nucleotide nucleosidase: ygdH (SBO_2676).
- Adenine <=> AMP. AMP + Diphosphate <=> Adenine + 5-Phospho-alpha-D-ribose 1-diphosphate (R00190, EC 2.4.2.7). Catalysed by adenine phosphoribosyltransferase: apt (SBO_0369).
- Adenine => Hypoxanthine. Adenine + H2O <=> Hypoxanthine + Ammonia (R01244, EC 3.5.4.2). Catalysed by adenine deaminase: yicP (SBO_3704).
- Hypoxanthine => IMP. IMP + Diphosphate <=> Hypoxanthine + 5-Phospho-alpha-D-ribose 1-diphosphate (R01132, EC 2.4.2.8). Catalysed by hypoxanthine phosphoribosyltransferase: hpt (SBO_0114).
- GMP => IMP. IMP + Ammonia + NADP+ <=> GMP + NADPH + H+ (R01134, EC 1.7.1.7). Catalysed by GMP reductase: guaC (SBO_0092).
- dGTP => Deoxyguanosine. dGTP + H2O <=> Deoxyguanosine + Triphosphate (R01856, EC 3.1.5.1). Catalysed by dGTPase: dgt (SBO_0149).
- dGMP => Deoxyguanosine. dGMP + H2O <=> Deoxyguanosine + Orthophosphate (R01968, EC 3.1.3.5). Catalysed by 5'-nucleotidase: nagD; 5'/3'-nucleotidase: surE; 5'-nucleotidase / UDP-sugar diphosphatase: ushA.
- Deoxyguanosine <=> Guanine. Deoxyguanosine + Orthophosphate <=> Guanine + 2-Deoxy-D-ribose 1-phosphate (R01969, EC 2.4.2.1). Catalysed by purine-nucleoside phosphorylase: deoD.
- Guanine => GMP. GMP + Diphosphate <=> Guanine + 5-Phospho-alpha-D-ribose 1-diphosphate (R01229, EC 2.4.2.22, 2.4.2.8). Catalysed by hypoxanthine phosphoribosyltransferase: hpt; xanthine phosphoribosyltransferase: gpt (SBO_0244).
- dGMP <=> dGDP. ATP + dGMP <=> ADP + dGDP (R02090, EC 2.7.4.8). Catalysed by guanylate kinase: gmk.
- CMP => Cytosine. CMP + H2O <=> Cytosine + D-Ribose 5-phosphate (R00510, EC 3.2.2.10). Catalysed by pyrimidine/purine-5'-nucleotide nucleosidase: ygdH.
- Uracil => UMP. UMP + Diphosphate <=> Uracil + 5-Phospho-alpha-D-ribose 1-diphosphate (R00966, EC 2.4.2.9). Catalysed by uracil phosphoribosyltransferase: upp (SBO_2519).
- UMP => Uridine. UMP + H2O <=> Uridine + Orthophosphate (R00963, EC 3.1.3.5, 3.1.3.-). Catalysed by 5'-nucleotidase: nagD; 5'/3'-nucleotidase: surE; pyrimidine 5'-nucleotidase: yjjG (SBO_4435); 5'-nucleotidase / UDP-sugar diphosphatase: ushA.
- Uridine => UMP. ATP + Uridine <=> ADP + UMP (R00964, EC 2.7.1.48). Catalysed by uridine kinase: udk (SBO_0893).
- UMP => Uracil. UMP + H2O <=> Uracil + D-Ribose 5-phosphate (R12955, EC 3.2.2.10). Catalysed by pyrimidine/purine-5'-nucleotide nucleosidase: ygdH.
- Uridine => UMP. GTP + Uridine <=> GDP + UMP (R00968, EC 2.7.1.48). Catalysed by uridine kinase: udk.
- Uridine => Uracil. Uridine + H2O <=> Uracil + D-Ribose (R01080, EC 3.2.2.8). Catalysed by pyrimidine-specific ribonucleoside hydrolase: ybeK (SBO_0514); ribosylpyrimidine nucleosidase: yeiK (SBO_2165); non-specific riboncleoside hydrolase: yaaF (SBO_0029).
- Uridine <=> Uracil. Uridine + Orthophosphate <=> Uracil + alpha-D-Ribose 1-phosphate (R01876, EC 2.4.2.2, 2.4.2.3). Catalysed by uridine phosphorylase: udp (SBO_3845); purine/pyrimidine-nucleoside phosphorylase: yaiE.
- CMP => Cytidine. CMP + H2O <=> Cytidine + Orthophosphate (R00511, EC 3.1.3.5, 3.1.3.-). Catalysed by 5'-nucleotidase: nagD; 5'/3'-nucleotidase: surE; pyrimidine 5'-nucleotidase: yjjG; 5'-nucleotidase / UDP-sugar diphosphatase: ushA.
- Cytidine => CMP. ATP + Cytidine <=> ADP + CMP (R00513, EC 2.7.1.48). Catalysed by uridine kinase: udk.
- CMP <=> CDP. ATP + CMP <=> ADP + CDP (R00512, EC 2.7.4.25). Catalysed by CMP/dCMP kinase: cmk (SBO_2198).
- Cytidine => CMP. GTP + Cytidine <=> GDP + CMP (R00517, EC 2.7.1.48). Catalysed by uridine kinase: udk.
- Cytidine => Uridine. Cytidine + H2O <=> Uridine + Ammonia (R01878, EC 3.5.4.5). Catalysed by cytidine deaminase: cdd (SBO_0998).
- Cytidine => Cytosine. Cytidine + H2O <=> Cytosine + D-Ribose (R02137, EC 3.2.2.8). Catalysed by pyrimidine-specific ribonucleoside hydrolase: ybeK; ribosylpyrimidine nucleosidase: yeiK; non-specific riboncleoside hydrolase: yaaF.
- Cytidine <=> Cytosine. Cytidine + Orthophosphate <=> Cytosine + alpha-D-Ribose 1-phosphate (R02296, EC 2.4.2.2). Catalysed by purine/pyrimidine-nucleoside phosphorylase: yaiE.
- dCTP => dCMP. dCTP + H2O <=> dCMP + Diphosphate (R01668, EC 3.6.1.65). Catalysed by (d)CTP diphosphatase: SBO_1330.
- dUMP => dUDP. ATP + dUMP <=> ADP + dUDP (R02098, EC 2.7.4.9). Catalysed by dTMP kinase: tmk.
- dUMP => Deoxyuridine. dUMP + H2O <=> Deoxyuridine + Orthophosphate (R02102, EC 3.1.3.5, 3.1.3.-). Catalysed by 5'-nucleotidase: nagD; 5'/3'-nucleotidase: surE; pyrimidine 5'-nucleotidase: yjjG; 5'-nucleotidase / UDP-sugar diphosphatase: ushA.
- Deoxyuridine => dUMP. ATP + Deoxyuridine <=> ADP + dUMP (R02099, EC 2.7.1.21). Catalysed by thymidine kinase: tdk (SBO_1831).
- dCMP => Deoxycytidine. dCMP + H2O <=> Deoxycytidine + Orthophosphate (R01664, EC 3.1.3.5, 3.1.3.-). Catalysed by 5'-nucleotidase: nagD; 5'/3'-nucleotidase: surE; pyrimidine 5'-nucleotidase: yjjG; 5'-nucleotidase / UDP-sugar diphosphatase: ushA.
- dCMP <=> dCDP. ATP + dCMP <=> ADP + dCDP (R01665, EC 2.7.4.25). Catalysed by CMP/dCMP kinase: cmk.
- Deoxycytidine => Deoxyuridine. Deoxycytidine + H2O <=> Deoxyuridine + Ammonia (R02485, EC 3.5.4.5). Catalysed by cytidine deaminase: cdd.
- dCTP => dUTP. dCTP + H2O <=> dUTP + Ammonia (R02325, EC 3.5.4.13). Catalysed by dCTP deaminase: dcd (SBO_0892).
- dTMP => Thymidine. dTMP + H2O <=> Thymidine + Orthophosphate (R01569, EC 3.1.3.5, 3.1.3.-). Catalysed by 5'-nucleotidase: nagD; 5'/3'-nucleotidase: surE; pyrimidine 5'-nucleotidase: yjjG; 5'-nucleotidase / UDP-sugar diphosphatase: ushA.
- Thymidine => dTMP. ATP + Thymidine <=> ADP + dTMP (R01567, EC 2.7.1.21). Catalysed by thymidine kinase: tdk.
- dTMP => Thymine. dTMP + H2O <=> Thymine + 2-Deoxy-D-ribose 1-phosphate (R12956, EC 3.2.2.10). Catalysed by pyrimidine/purine-5'-nucleotide nucleosidase: ygdH.
- Thymidine <=> Thymine. Thymidine + Orthophosphate <=> Thymine + 2-Deoxy-D-ribose 1-phosphate (R01570, EC 2.4.2.2, 2.4.2.4). Catalysed by thymidine phosphorylase: deoA (SBO_4444); purine/pyrimidine-nucleoside phosphorylase: yaiE.
- dTTP => dTMP. dTTP + H2O <=> dTMP + Diphosphate (R11323, EC 3.6.1.9, 3.6.1.-). Catalysed by nucleoside triphosphate diphosphatase: mazG (SBO_2662); nucleoside triphosphate pyrophosphatase: yhdE (SBO_3140).
- Inosine <=> IMP. ATP + Inosine <=> ADP + IMP (R01131, EC 2.7.1.73). Catalysed by inosine kinase: gsk (SBO_0377).
- Adenosine <=> Adenine. Adenosine + Orthophosphate <=> Adenine + alpha-D-Ribose 1-phosphate (R01561, EC 2.4.2.1). Catalysed by purine-nucleoside phosphorylase: deoD; purine-nucleoside/S-methyl-5'-thioadenosine phosphorylase / adenosine deaminase: yfiH; purine/pyrimidine-nucleoside phosphorylase: yaiE.
- Xanthine => Xanthosine 5'-phosphate. Xanthosine 5'-phosphate + Diphosphate <=> Xanthine + 5-Phospho-alpha-D-ribose 1-diphosphate (R02142, EC 2.4.2.22, 2.4.2.8). Catalysed by hypoxanthine phosphoribosyltransferase: hpt; xanthine phosphoribosyltransferase: gpt.
- Xanthosine 5'-phosphate => Xanthosine. Xanthosine 5'-phosphate + H2O <=> Xanthosine + Orthophosphate (R02719, EC 3.1.3.5). Catalysed by 5'-nucleotidase: nagD; 5'/3'-nucleotidase: surE; 5'-nucleotidase / UDP-sugar diphosphatase: ushA.
- Xanthosine <=> Xanthine. Xanthosine + Orthophosphate <=> Xanthine + alpha-D-Ribose 1-phosphate (R02297, EC 2.4.2.1). Catalysed by purine-nucleoside phosphorylase: deoD; purine/pyrimidine-nucleoside phosphorylase: yaiE.
- ATP => AMP. ATP + H2O <=> AMP + Diphosphate (R00087, EC 3.6.1.9). Catalysed by nucleoside triphosphate diphosphatase: mazG.
- ATP => dATP. ATP + Formate <=> dATP + CO2 + H2O (R11634, EC 1.1.98.6). Catalysed by ribonucleoside-triphosphate reductase (formate): nrdD (SBO_4208).
- GTP => GMP. GTP + H2O <=> GMP + Diphosphate (R00426, EC 3.6.1.9). Catalysed by nucleoside triphosphate diphosphatase: mazG.
- GTP => dGTP. GTP + Formate <=> dGTP + CO2 + H2O (R11633, EC 1.1.98.6). Catalysed by ribonucleoside-triphosphate reductase (formate): nrdD.
- UTP => UMP. UTP + H2O <=> UMP + Diphosphate (R00662, EC 3.6.1.9, 3.6.1.-). Catalysed by nucleoside triphosphate diphosphatase: mazG; nucleoside triphosphate pyrophosphatase: yhdE; UTP pyrophosphatase: ygjP (SBO_2946).
- UTP => dUTP. UTP + Formate <=> dUTP + CO2 + H2O (R11635, EC 1.1.98.6). Catalysed by ribonucleoside-triphosphate reductase (formate): nrdD.
- CTP => CMP. CTP + H2O <=> CMP + Diphosphate (R00515, EC 3.6.1.65, 3.6.1.9, 3.6.1.-). Catalysed by nucleoside triphosphate diphosphatase: mazG; nucleoside triphosphate pyrophosphatase: yhdE; (d)CTP diphosphatase: SBO_1330.
- CTP => dCTP. CTP + Formate <=> dCTP + CO2 + H2O (R11636, EC 1.1.98.6). Catalysed by ribonucleoside-triphosphate reductase (formate): nrdD.
- Guanosine <=> GMP. ATP + Guanosine <=> ADP + GMP (R01228, EC 2.7.1.73). Catalysed by inosine kinase: gsk.
- XTP => Xanthosine 5'-phosphate. XTP + H2O <=> Xanthosine 5'-phosphate + Diphosphate (R02720, EC 3.6.1.66). Catalysed by XTP/dITP diphosphohydrolase: yggV (SBO_3036).
- dIDP <=> dITP. ATP + dIDP <=> ADP + dITP (R03530, EC 2.7.4.6). Catalysed by nucleoside-diphosphate kinase: ndk.
- dITP => 2'-Deoxyinosine 5'-phosphate. dITP + H2O <=> 2'-Deoxyinosine 5'-phosphate + Diphosphate (R03531, EC 3.6.1.66). Catalysed by XTP/dITP diphosphohydrolase: yggV.
- 2'-Deoxyinosine 5'-phosphate => Deoxyinosine. 2'-Deoxyinosine 5'-phosphate + H2O <=> Deoxyinosine + Orthophosphate (R12958, EC 3.1.3.5). Catalysed by 5'-nucleotidase: nagD; 5'/3'-nucleotidase: surE; 5'-nucleotidase / UDP-sugar diphosphatase: ushA.
- Deoxyinosine <=> Hypoxanthine. Deoxyinosine + Orthophosphate <=> Hypoxanthine + 2-Deoxy-D-ribose 1-phosphate (R02748, EC 2.4.2.1). Catalysed by purine-nucleoside phosphorylase: deoD.
- XTP => XDP. XTP + H2O <=> XDP + Orthophosphate (R12589, EC 3.6.1.73). Catalysed by inosine/xanthosine triphosphatase: yjjX (SBO_4457).
- ITP => IDP. ITP + H2O <=> IDP + Orthophosphate (R00719, EC 3.6.1.73). Catalysed by inosine/xanthosine triphosphatase: yjjX.
- IDP <=> ITP. ATP + IDP <=> ADP + ITP (R00722, EC 2.7.4.6). Catalysed by nucleoside-diphosphate kinase: ndk.
- dAMP <=> dADP. ATP + dAMP <=> ADP + dADP (R01547, EC 2.7.4.3). Catalysed by adenylate kinase: adk.
- dAMP => Deoxyadenosine. dAMP + H2O <=> Deoxyadenosine + Orthophosphate (R02088, EC 3.1.3.5). Catalysed by 5'-nucleotidase: nagD; 5'/3'-nucleotidase: surE; 5'-nucleotidase / UDP-sugar diphosphatase: ushA.
- Deoxyadenosine => Deoxyinosine. Deoxyadenosine + H2O <=> Deoxyinosine + Ammonia (R02556, EC 3.5.4.4). Catalysed by adenosine deaminase: add.
- Deoxyadenosine <=> Adenine. Deoxyadenosine + Orthophosphate <=> Adenine + 2-Deoxy-D-ribose 1-phosphate (R02557, EC 2.4.2.1). Catalysed by purine-nucleoside phosphorylase: deoD.

## Modules complete in this genome
- Adenine ribonucleotide biosynthesis, IMP => ADP,ATP (M00049)
- Guanine ribonucleotide biosynthesis, IMP => GDP,GTP (M00050)
- Pyrimidine ribonucleotide biosynthesis, UMP => UDP/UTP,CDP/CTP (M00052)
- Deoxyribonucleotide biosynthesis, ADP/GDP/CDP/UDP => dATP/dGTP/dCTP/dUTP (M00053)
- Pyrimidine deoxyribonucleotide biosynthesis, UDP => dTTP (M00938)
- Adenine ribonucleotide degradation, AMP => Urate (M00958)
